AGORA2 Klebsiella pneumoniae VAKPC270: Beta-alanine metabolism
Organism: Klebsiella pneumoniae VAKPC270
8 reactions and 29 genes.
Reactions are grouped by the subsystem they have in other AGORA2 strains.

- 4-Aminobutanal + H2O + NAD+ → 4-Aminobutanoate + 2 H+ + NADH in the cytoplasm. Aminobutyraldehyde Dehydrogenase (EC 1.2.1.-, 1.2.1.19, 1.2.1.3), encoded by WP_002915818.1 or WP_002901243.1 or HK42_RS20010 or HK42_RS25900 or WP_004151035.1 or WP_004151810.1 or WP_004151779.1 or WP_004151568.1 or HK42_RS21840 or WP_004152003.1 or WP_004150814.1 or HK42_RS03070 or HK42_RS03050 or WP_004884666.1 or HK42_RS05080 or WP_002920570.1 or WP_002913227.1 or HK42_RS21340 or HK42_RS16050.
- 4-Aminobutanal + H2O + NADP+ ⇌ 4-Aminobutanoate + 2 H+ + NADPH in the cytoplasm. 4-Aminobutyraldehyde:nad[c]+ oxidoreductase (EC 1.2.1.3), encoded by HK42_RS20010 or WP_002901243.1 or WP_002915818.1 or HK42_RS25900 or WP_004151779.1 or WP_004151810.1 or WP_004151035.1 or WP_004152003.1 or WP_004150814.1 or HK42_RS21840 or WP_004151568.1.
- L-aspartate + H+ → beta-alanine + CO2 in the cytoplasm. Aspartate 1-Decarboxylase (EC 4.1.1.11, 4.1.1.15), encoded by 1284829.3.3808.peg.
- Anserine + H2O ⇌ 3-Methylhistidine + beta-alanine in the cytoplasm. beta-Alanyl-N(pai)-methyl-L-histidine hydrolase, encoded by WP_004152060.1.
- beta-Alanopine + H2O + NAD+ ⇌ beta-alanine + H+ + NADH + Pyruvate in the cytoplasm. N-(D-1-carboxyethyl)-beta-alanine:NAD+ oxidoreductase(beta-alanine-forming), encoded by WP_002894255.1 or HK42_RS09480 or WP_002888320.1 or HK42_RS0128050.
- H2O + N-Acetyl-beta-alanine ⇌ Acetate + beta-alanine in the cytoplasm. N-Acetyl-beta-alanine amidohydrolase, encoded by HK42_RS25135 or WP_002894747.1.
- beta-Alanyl-CoA ⇌ H+ + Ammonium + acryloyl-CoA(4-) in the cytoplasm. beta-Alanyl-CoA cmmonia-lyase, encoded by HK42_RS14470 or WP_004146283.1.
- beta-Aminopropion aldehyde + H2O + NAD+ → beta-alanine + 2 H+ + NADH in the cytoplasm. Beta-Aminopropion Aldehyde:NAD+ Oxidoreductase, encoded by WP_002915818.1 or WP_002901243.1 or HK42_RS20010 or HK42_RS25900 or WP_004151035.1 or WP_004151810.1 or WP_004151779.1 or HK42_RS21840 or WP_004151568.1 or WP_004150814.1 or WP_004152003.1 or HK42_RS16050.

Genes: WP_002915818.1, WP_002901243.1, HK42_RS20010, HK42_RS25900, WP_004151035.1, WP_004151810.1, WP_004151779.1, WP_004151568.1, HK42_RS21840, WP_004152003.1, WP_004150814.1, HK42_RS03070, HK42_RS03050, WP_004884666.1, HK42_RS05080, WP_002920570.1, WP_002913227.1, HK42_RS21340, HK42_RS16050, 1284829.3.3808.peg, HK42_RS14470, WP_004146283.1, WP_004152060.1, WP_002894255.1, HK42_RS09480, WP_002888320.1, HK42_RS0128050, HK42_RS25135, WP_002894747.1